One subsystem of 60133.73 (emmamglass/ProbioticsAndWomensHealth), a genome-scale metabolic model of Prevotella pallens: 70 reactions and 66 genes.
The model file names no subsystems; reactions are grouped by the subsystem or pathway that their identifiers have in BiGG, VMH, KEGG or MetaCyc, so a group may be only a fragment of its pathway.
The model names genes by KEGG entries, such as marb:CJ263_19585. These are probably homologs, not this organism's own genes.

1. Adenylate Cyclase, Nucleus, EC 4.6.1.1
   ATP => PPi + H+ + cAMP  (cytosol)
   Genes: marb:CJ263_19585 or pit:PIN17_A0622 or lep:Lepto7376_4199 or ruj:E5Z56_03970 or mgel:G5B37_01535 or bof:FQV39_14950

2. Adenosine 3',5'-Phosphate 5'-Nucleotidohydrolase, Nucleus, EC 3.1.4.17, 3.1.4.53
   H2O + cAMP => AMP + H+  (cytosol)
   Genes: nga:Ngar_c25140 or nic:DSQ20_08145

3. Guanylate Cyclase, Nucleus, EC 4.6.1.1, 4.6.1.2
   GTP => cGMP + PPi + H+  (cytosol)
   Genes: marb:CJ263_19585 or pit:PIN17_A0622 or lep:Lepto7376_4199 or ruj:E5Z56_03970 or mgel:G5B37_01535 or bof:FQV39_14950

4. 2'-Deoxyinosine-5'-triphosphate pyrophosphohydrolase, EC 3.6.1.-, 3.6.1.19
   dITP + H2O => dIMP + PPi + 2 H+  (cytosol)
   Genes: pit:PIN17_A0553 or bth:BT_4350

5. GTP diphosphohydrolase (diphosphate-forming), EC 3.6.1.19, 3.6.1.8
   H2O + GTP => GMP + PPi + 2 H+  (cytosol)
   Genes: pit:PIN17_A0553 or bth:BT_4350

6. 5'-AMP nucleotidase, EC 3.1.3.5
   H2O + GMP <=> Phosphate + Guanosine  (cytosol)
   Genes: plw:D5F53_27860 or pit:PIN17_A1035 or afs:AFR_42125 or ble:BleG1_3371 or mfn:Ga0123462_0850 or pit:PIN17_A0110 or dun:FDZ78_08885

7. Guanylate Kinase, EC 2.7.4.8
   ATP + H+ + GMP <=> ADP + GDP  (cytosol)
   Genes: pit:PIN17_A0294

8. Inosine 5'-triphosphate pyrophosphohydrolase, EC 3.6.1.-, 3.6.1.19, 3.6.1.8
   ITP + H2O => IMP + PPi + 2 H+  (cytosol)
   Genes: pit:PIN17_A0553 or bth:BT_4350

9. 5'-AMP nucleotidase, EC 3.1.3.5, 3.1.3.99
   H2O + IMP <=> Inosine + Phosphate  (cytosol)
   Genes: plw:D5F53_27860 or pit:PIN17_A1035 or afs:AFR_42125 or ble:BleG1_3371 or mfn:Ga0123462_0850 or pit:PIN17_A0110 or dun:FDZ78_08885

10. ADENYLOSUCCINATE-SYNTHASE-RXN, EC 6.3.4.4
   GTP + L-Aspartate + IMP => Phosphate + GDP + 2 H+ + Adenylosuccinate  (cytosol)
   Genes: pit:PIN17_A1619

11. 6-N-(1,2-dicarboxyethyl)AMP AMP-lyase, EC 4.3.2.2
   Adenylosuccinate <=> AMP + Fumarate  (cytosol)
   Genes: pit:PIN17_A1090

12. 6-N-(1,2-Dicarboxyethyl)Amp Amp-Lyase, EC 4.3.2.2
   SAICAR <=> Fumarate + AICAR  (cytosol)
   Genes: pit:PIN17_A1090

13. 10-Formyltetrahydrofolate:5'-phosphoribosyl-5-amino-4-, EC 2.1.2.3
   AICAR + 10-Formyltetrahydrofolate <=> FAICAR + Tetrahydrofolate  (cytosol)
   Genes: alq:C7Y71_005445 or pit:PIN17_A1098

14. Phosphoribosylglycinamide Formyltransferase, EC 2.1.2.2
   10-Formyltetrahydrofolate + GAR <=> H+ + Tetrahydrofolate + N-Formyl-GAR  (cytosol)
   Genes: pit:PIN17_A1124

15. Phosphoribosylformylglycinamidine Synthase, EC 6.3.5.3
   N-Formyl-GAR + H2O + ATP + L-Glutamine => 5'-Phosphoribosylformylglycinamidine + ADP + Phosphate + L-Glutamate + H+  (cytosol)
   Genes: pit:PIN17_A0297

16. Phosphoribosylformylglycinamidine Cyclo-Ligase, EC 6.3.3.1
   ATP + 5'-Phosphoribosylformylglycinamidine <=> AIR + ADP + Phosphate + H+  (cytosol)
   Genes: pit:PIN17_A1651

17. IMP 1,2-hydrolase (decyclizing), EC 2.1.2.3, 3.5.4.10
   FAICAR => H2O + IMP  (cytosol)
   Genes: alq:C7Y71_005445 or pit:PIN17_A1098

18. IMP dehydrogenase, EC 1.1.1.205
   H2O + NAD + IMP <=> NADH + H+ + XMP  (cytosol)
   Genes: mpl:Mpal_2060 or pit:PIN17_A0095

19. Xanthosine 5'-Phosphate Phosphohydrolase, EC 3.1.3.5
   H2O + XMP => Xanthosine + Phosphate  (cytosol)
   Genes: plw:D5F53_27860 or pit:PIN17_A1035 or afs:AFR_42125 or ble:BleG1_3371 or mfn:Ga0123462_0850 or pit:PIN17_A0110 or dun:FDZ78_08885

20. Gmp Synthetase, EC 6.3.4.1, 6.3.5.2
   ATP + NH3 + XMP => PPi + AMP + 3 H+ + GMP  (cytosol)
   Genes: pit:PIN17_A1297

21. GMP synthase, EC 6.3.5.2
   H2O + ATP + L-Glutamine + XMP => PPi + AMP + L-Glutamate + 3 H+ + GMP  (cytosol)
   Genes: pit:PIN17_A1297

22. APS:ATP adenylyltransferase, EC 2.7.7.53
   APS + ATP => Sulfate + AppppA + H+  (cytosol)
   Genes: mets:DK389_12320

23. P1,P4-Bis(5'-Adenosyl)-Tetraphosphate Adenylohydrolase, EC 3.6.1.17, 3.6.1.61
   H2O + AppppA <=> ATP + AMP + H+  (cytosol)
   Genes: mcan:MCAN360_0541

24. ADP:ATP adenylyltransferase, EC 2.7.7.53
   ADP + ATP => Phosphate + H+ + AppppA  (cytosol)
   Genes: mets:DK389_12320

25. 2',3'-Cyclic GMP 3'-nucleotidohydrolase, EC 3.1.4.16
   2',3'-Cyclic GMP + H2O <=> Gp + H+  (cytosol)
   Genes: pit:PIN17_A1181 or plw:D5F53_27860

26. 3'-nucleotidase (GMP), EC 3.1.3.6
   H2O + Gp => Guanosine + Phosphate  (cytosol)
   Genes: pit:PIN17_A1181 or plw:D5F53_27860

27. 2',3'-Cyclic AMP 3'-nucleotidohydrolase, EC 3.1.4.16
   2',3'-Cyclic AMP + H2O <=> 3'-AMP + H+  (cytosol)
   Genes: pit:PIN17_A1181 or plw:D5F53_27860

28. 3'-Adenosine monophosphate phosphohydrolase, EC 3.1.3.6
   H2O + 3'-AMP => Adenosine + Phosphate  (cytosol)
   Genes: pit:PIN17_A1181 or plw:D5F53_27860

29. ADENOSINE-KINASE-RXN, EC 2.7.1.20, 2.7.1.74
   ATP + Adenosine => ADP + AMP + H+  (cytosol)
   Genes: pit:PIN17_0289 or pit:PIN17_0290

30. Purine Nucleoside Phosphorylase, EC 2.4.2.1
   Phosphate + Adenosine <=> Adenine + Ribose 1-phosphate  (cytosol)
   Genes: pit:PIN17_A1802

31. Deoxyadenosine:orthophosphate ribosyltransferase, EC 2.4.2.1
   Adenine + deoxyribose-1-phosphate => Phosphate + Deoxyadenosine  (cytosol)
   Genes: pit:PIN17_A1802

32. ATP:deoxyadenosine 5'-phosphotransferase, EC 2.7.1.76
   ATP + Deoxyadenosine <=> ADP + H+ + dAMP  (cytosol)
   Genes: pit:PIN17_0289 or pit:PIN17_0290

33. 2'-Deoxyadenosine 5'-monophosphate phosphohydrolase, EC 3.1.3.5
   dAMP + H2O => Deoxyadenosine + Phosphate  (cytosol)
   Genes: plw:D5F53_27860 or pit:PIN17_A1035 or afs:AFR_42125 or ble:BleG1_3371 or mfn:Ga0123462_0850 or pit:PIN17_A0110 or dun:FDZ78_08885

34. Atp:Damp Phosphotransferase, EC 2.7.4.11, 2.7.4.3
   ATP + H+ + dAMP <=> dADP + ADP  (cytosol)
   Genes: pit:PIN17_A1053

35. 2'-Deoxyadenosine 5'-diphosphate:oxidized-thioredoxin, EC 1.17.4.1
   ADP + trdrd <=> H2O + dADP + trdox  (cytosol)
   Genes: pfus:ADJ77_10570 or pdn:HMPREF9137_0548

36. dATP:pyruvate 2-O-phosphotransferase, EC 2.7.1.40
   Phosphoenolpyruvate + H+ + dADP <=> Pyruvate + dATP  (cytosol)
   Genes: pit:PIN17_A1358

37. GTP:pyruvate 2-O-phosphotransferase, EC 2.7.1.40
   GDP + Phosphoenolpyruvate + H+ <=> Pyruvate + GTP  (cytosol)
   Genes: pit:PIN17_A1358

38. dATP:pyruvate O2-phosphotransferase, EC 2.7.1.40
   Phosphoenolpyruvate + H+ + dGDP <=> Pyruvate + dGTP  (cytosol)
   Genes: pit:PIN17_A1358

39. 2'-Deoxyguanosine 5'-triphosphate diphosphohydrolase, EC 3.6.1.-, 3.6.1.19
   dGTP + H2O => dGMP + PPi + 2 H+  (cytosol)
   Genes: pit:PIN17_A0553 or bth:BT_4350

40. 2'-Deoxyguanosine 5'-monophosphate phosphohydrolase, EC 3.1.3.5
   H2O + dGMP => Deoxyguanosine + Phosphate  (cytosol)
   Genes: plw:D5F53_27860 or pit:PIN17_A1035 or afs:AFR_42125 or ble:BleG1_3371 or mfn:Ga0123462_0850 or pit:PIN17_A0110 or dun:FDZ78_08885

41. dGTP triphosphohydrolase, EC 3.1.5.1
   H2O + dGTP <=> Deoxyguanosine + H+ + Triphosphate  (cytosol)
   Genes: pit:PIN17_A0750

42. Dgmp Phosphotransferase, EC 2.7.4.12, 2.7.4.8
   ATP + H+ + dGMP <=> ADP + dGDP  (cytosol)
   Genes: pit:PIN17_A0294

43. 2'-Deoxyguanosine 5'-diphosphate:oxidized-thioredoxin, EC 1.17.4.1
   GDP + trdrd <=> H2O + dGDP + trdox  (cytosol)
   Genes: pfus:ADJ77_10570 or pdn:HMPREF9137_0548

44. ADENPRIBOSYLTRAN-RXN, EC 2.4.2.7, 2.4.2.8
   PRPP + Adenine => PPi + AMP + H+  (cytosol)
   Genes: pfus:ADJ77_04500 or paeu:BN889_05176 or pit:PIN17_A0524

45. Adenine aminohydrolase, EC 3.5.4.2
   H2O + H+ + Adenine <=> NH3 + HYXN  (cytosol)
   Genes: acin:CBP34_04590

46. Inosine:Phosphate Alpha-D-Ribosyltransferase, EC 2.4.2.1, 2.4.2.15
   HYXN + Ribose 1-phosphate => Phosphate + Inosine  (cytosol)
   Genes: pit:PIN17_A1802

47. Deoxyinosine:orthophosphate ribosyltransferase, EC 2.4.2.1, 2.4.2.4
   HYXN + deoxyribose-1-phosphate => Deoxyinosine + Phosphate  (cytosol)
   Genes: pit:PIN17_A1802

48. Hypoxanthine Phosphoribosyltransferase, EC 2.4.2.8
   PRPP + HYXN => PPi + H+ + IMP  (cytosol)
   Genes: pfus:ADJ77_04500 or paeu:BN889_05176

49. Xanthosine:Orthophosphate Ribosyltransferase, EC 2.4.2.-, 2.4.2.1
   XAN + Ribose 1-phosphate => Phosphate + Xanthosine  (cytosol)
   Genes: pit:PIN17_A1802

50. Purine Nucleoside Phosphorylase, EC 2.4.2.1, 2.4.2.15
   Guanine + Ribose 1-phosphate => Phosphate + Guanosine  (cytosol)
   Genes: pit:PIN17_A1802

51. 5-carboxyamino-1-(5-phospho-D-ribosyl)imidazole carboxymutase, EC 5.4.99.18
   5'-Phosphoribosyl-4-carboxy-5-aminoimidazole => 5-phosphoribosyl-5-carboxyaminoimidazole + H+  (cytosol)
   Genes: pit:PIN17_A0568

52. 5'-Nucleotidase, EC 3.1.3.5
   H2O + AMP => Phosphate + Adenosine  (cytosol)
   Genes: plw:D5F53_27860 or pit:PIN17_A1035 or afs:AFR_42125 or ble:BleG1_3371 or mfn:Ga0123462_0850 or pit:PIN17_A0110 or dun:FDZ78_08885

53. Gtp Diphosphokinase, EC 2.7.6.5
   ATP + GTP <=> Guanosine 5'-triphosphate,3'-diphosphate + AMP + 2 H+  (cytosol)
   Genes: pit:PIN17_0160 or pit:PIN17_A0115

54. Guanosine-5'-Triphosphate,3'-Diphosphate Pyrophosphatase, EC 3.6.1.11, 3.6.1.40
   H2O + Guanosine 5'-triphosphate,3'-diphosphate => Phosphate + H+ + Guanosine 3',5'-bis(diphosphate)  (cytosol)
   Genes: tid:Thein_0147

55. Guanosine-3',5'-bis(diphosphate) 3'-pyrophosphohydrolase, EC 3.1.7.2
   Guanosine 3',5'-bis(diphosphate) + H2O => PPi + GDP  (cytosol)
   Genes: pit:PIN17_0160 or tea:KUI_1168 or pit:PIN17_A0115

56. Phosphoribosylaminoimidazole-Succinocarboxamide Synthetase, EC 6.3.2.6
   ATP + L-Aspartate + 5'-Phosphoribosyl-4-carboxy-5-aminoimidazole => SAICAR + ADP + Phosphate + 2 H+  (cytosol)
   Genes: pit:PIN17_A1648

57. Sulfate Adenylyltransferase, EC 2.7.7.4
   PPi + APS => ATP + Sulfate  (cytosol)
   Genes: aol:S58_11700 or swp:swp_1589 or fte:Fluta_3921 or alus:STSP2_00020 or rpc:RPC_4017 or sphs:ETR14_17095 or nde:NIDE0411

58. Adenylylsulfate Kinase, EC 2.7.1.25
   ATP + APS <=> 3-phosphoadenylylsulfate + ADP + H+  (cytosol)
   Genes: aol:S58_11700 or alus:STSP2_00020 or rpc:RPC_4017 or sphs:ETR14_17095 or nde:NIDE0411

59. Adenylokinase, EC 2.7.4.3
   ATP + AMP + H+ <=> 2 ADP  (cytosol)
   Genes: pit:PIN17_A1053

60. Deoxyguanosine:orthophosphate ribosyltransferase, EC 2.4.2.1, 2.4.2.4
   deoxyribose-1-phosphate + Guanine => Phosphate + Deoxyguanosine  (cytosol)
   Genes: pit:PIN17_A1802

61. Glutamine Ribosylpyrophosphate 5-Phosphate Amidotransferase, EC 2.4.2.14
   H2O + L-Glutamine + PRPP => PPi + L-Glutamate + H+ + 5-Phosphoribosylamine  (cytosol)
   Genes: pit:PIN17_A1329

62. Phosphoribosylglycinamide Synthetase, EC 6.3.4.13
   Glycine + 5-Phosphoribosylamine + ATP => GAR + ADP + Phosphate + H+  (cytosol)
   Genes: pit:PIN17_0477

63. 3.6.4.9-RXN, EC 3.6.1.15, 3.6.1.3, 3.6.1.5
   H2O + ATP => ADP + Phosphate + H+  (cytosol)
   Genes: pit:PIN17_A1841 or scs:Sta7437_4790 or caw:Q783_08775 or keb:GXN75_04395 or acg:AWM71_05755 or trm:JO41_12080

64. Diphosphate 5-Phospho-Alpha-D-Ribosyltransferase, EC 2.4.2.22, 2.4.2.7, 2.4.2.8
   PRPP + Guanine => PPi + H+ + GMP  (cytosol)
   Genes: pit:PIN17_A1898 or pfus:ADJ77_04500 or paeu:BN889_05176 or pit:PIN17_A0524

65. P1,P4-Bis(5'-nucleosyl)-tetraphosphate nucleotidohydrolase, EC 3.6.1.17
   XppppX + H2O => H+ + XMP + XTP  (cytosol)
   Genes: mcan:MCAN360_0541

66. XTP pyrophosphohydrolase, EC 3.6.1.-, 3.6.1.19, 3.6.1.66
   XTP + H2O => XMP + PPi + 2 H+  (cytosol)
   Genes: pit:PIN17_A0553 or bth:BT_4350

67. Bis(5'-Nucleosyl)-Tetraphosphatase (Asymmetrical), EC 3.6.1.17
   GppppG + H2O => GTP + H+ + GMP  (cytosol)
   Genes: mcan:MCAN360_0541

68. 1-(5'-Phosphoribosyl)-5-Amino-4-Imidazolecarboxamide:Pyrophosphate Phosphoribosyltransferase, EC 2.4.2.7
   5-Amino-4-imidazolecarboxyamide + PRPP => AICAR + PPi + H+  (cytosol)
   Genes: pit:PIN17_A0524

69. Guanine Deaminase, EC 3.5.4.3
   H2O + H+ + Guanine => NH3 + XAN  (cytosol)
   Genes: pit:PIN17_A1488

70. Xmp:Pyrophosphate Phosphoribosyltransferase, EC 2.4.2.22, 2.4.2.8
   PRPP + XAN => PPi + H+ + XMP  (cytosol)
   Genes: pit:PIN17_A1898 or pfus:ADJ77_04500 or paeu:BN889_05176

Subsystem: Purine metabolism